102618.7 (emmamglass/PATHGENN): Ether lipid metabolism
Organism: Helicobacter pylori NCTC 11637 = CCUG 17874 = ATCC 43504 = JCM 12093
3 reactions and 3 genes.
The model file names no subsystems; reactions are grouped by the subsystem or pathway that their identifiers have in BiGG, VMH, KEGG or MetaCyc, so a group may be only a fragment of its pathway.
The model names genes by KEGG entries, such as hpn:HPIN_04400. These are probably homologs, not this organism's own genes.

1. Plasmanylcholine 2-acylhydrolase, EC 3.1.1.4
   1-Radyl-2-acyl-sn-glycero-3-phosphocholine + H2O <-> 1-Alkyl-sn-glycero-3-phosphocholine + Carboxylic acid + H+  (cytosol)
   Genes: hpn:HPIN_04400 or hpyl:HPOK310_0826

2. Plasmenylethanolamine 2-acylhydrolase, EC 3.1.1.4
   Plasmenylethanolamine + H2O <-> 1-Alkenylglycerophosphoethanolamine + Carboxylic acid + H+  (cytosol)
   Genes: hpn:HPIN_04400 or hpyl:HPOK310_0826

3. R07385, EC 3.1.4.4
   H2O + Plasmenylethanolamine <-> Aminoethanol + 2-Acyl-1-(1-alkenyl)-sn-glycero-3-phosphate + H+  (cytosol)
   Genes: hmr:Hipma_0927

Genes: hpn:HPIN_04400, hpyl:HPOK310_0826, hmr:Hipma_0927